Pathway: Biosynthesis of cofactors - Amycolatopsis keratiniphila (part 2 of 2)
KEGG pathway aoi01240
Organism: Amycolatopsis keratiniphila (Prokaryotes > Bacteria > Actinomycetota > Amycolatopsis)
Projected from a reference pathway through KEGG orthologs, so not all of it need apply to this organism.

[Pimeloyl-ACP biosynthesis, BioC-BioH pathway, malonyl-ACP => pimeloyl-ACP (module M00572, partly present)]
1) Malonyl-[acyl-carrier protein] => Malonyl-[acp] methyl ester. Reaction R09543. No gene is listed for this step.
2) Malonyl-[acp] methyl ester => 3-Ketoglutaryl-[acp] methyl ester. Malonyl-[acp] methyl ester + Malonyl-[acyl-carrier protein] <=> 3-Ketoglutaryl-[acp] methyl ester + CO2 + Acyl-carrier protein (R10115, EC 2.3.1.179). Catalysed by 3-oxoacyl-[acyl-carrier-protein] synthase II: fabF2 (AORI_1310), fabF (AORI_5808), AORI_6604, AORI_6605, AORI_6606, AORI_6607.
3) 3-Ketoglutaryl-[acp] methyl ester => 3-Hydroxyglutaryl-[acp] methyl ester. 3-Ketoglutaryl-[acp] methyl ester + NADPH + H+ <=> 3-Hydroxyglutaryl-[acp] methyl ester + NADP+ (R10116, EC 1.1.1.100). Catalysed by 3-oxoacyl-[acyl-carrier protein] reductase: fabG (AORI_0215), fabG (AORI_1412), fabG (AORI_2501), fabG (AORI_2890), fabG (AORI_4159), fabG (AORI_4216), fabG (AORI_6611), fabG (AORI_7975), fabG (AORI_8082).
4) 3-Hydroxyglutaryl-[acp] methyl ester => Enoylglutaryl-[acp] methyl ester. 3-Hydroxyglutaryl-[acp] methyl ester <=> Enoylglutaryl-[acp] methyl ester + H2O (R10117, EC 4.2.1.59). Catalysed by 3-hydroxyacyl-[acyl-carrier-protein] dehydratase: fabZ (AORI_6609), fabZ (AORI_6610).
5) Enoylglutaryl-[acp] methyl ester => Glutaryl-[acp] methyl ester. Reaction R10118. No gene is listed for this step.
6) Glutaryl-[acp] methyl ester => 3-Ketopimeloyl-[acp] methyl ester. Glutaryl-[acp] methyl ester + Malonyl-[acyl-carrier protein] <=> 3-Ketopimeloyl-[acp] methyl ester + CO2 + Acyl-carrier protein (R10119, EC 2.3.1.179). Catalysed by 3-oxoacyl-[acyl-carrier-protein] synthase II: fabF2, fabF, AORI_6604, AORI_6605, AORI_6606, AORI_6607.
7) 3-Ketopimeloyl-[acp] methyl ester => 3-Hydroxypimeloyl-[acp] methyl ester. 3-Ketopimeloyl-[acp] methyl ester + NADPH + H+ <=> 3-Hydroxypimeloyl-[acp] methyl ester + NADP+ (R10120, EC 1.1.1.100). Catalysed by 3-oxoacyl-[acyl-carrier protein] reductase: fabG.
8) 3-Hydroxypimeloyl-[acp] methyl ester => Enoylpimeloyl-[acp] methyl ester. 3-Hydroxypimeloyl-[acp] methyl ester <=> Enoylpimeloyl-[acp] methyl ester + H2O (R10121, EC 4.2.1.59). Catalysed by 3-hydroxyacyl-[acyl-carrier-protein] dehydratase: fabZ.
9) Enoylpimeloyl-[acp] methyl ester => Pimeloyl-[acyl-carrier protein] methyl ester. Reaction R10122. No gene is listed for this step.
10) Pimeloyl-[acyl-carrier protein] methyl ester => Pimeloyl-[acyl-carrier protein]. Reaction R09725. No gene is listed for this step.

[Thiamine biosynthesis, prokaryotes, AIR (+ DXP/glycine) => TMP/TPP (module M00895, partly present)]
1) Sulfur-carrier protein => Adenylyl-[sulfur-carrier protein]. Reaction R07459. No gene is listed for this step.
2) Adenylyl-[sulfur-carrier protein] => Thiocarboxy-[sulfur-carrier protein]. Reaction R07461. No gene is listed for this step.
3) New starting compound: Glycine => Iminoglycine. Glycine + Oxygen <=> Iminoglycine + Hydrogen peroxide (R07463, EC 1.4.3.19). Catalysed by glycine oxidase: thiO (AORI_7364).
4) 1-Deoxy-D-xylulose 5-phosphate + Iminoglycine + Thiocarboxy-[sulfur-carrier protein] => 2-[(2R,5Z)-2-Carboxy-4-methylthiazol-5(2H)-ylidene]ethyl phosphate. 1-Deoxy-D-xylulose 5-phosphate + Iminoglycine + Thiocarboxy-[sulfur-carrier protein] <=> 2-[(2R,5Z)-2-Carboxy-4-methylthiazol-5(2H)-ylidene]ethyl phosphate + Sulfur-carrier protein + 2 H2O (R10247, EC 2.8.1.10). Catalysed by thiazole synthase: thiG (AORI_1896), thiG (AORI_7362).
5) 2-[(2R,5Z)-2-Carboxy-4-methylthiazol-5(2H)-ylidene]ethyl phosphate => 2-(2-Carboxy-4-methylthiazol-5-yl)ethyl phosphate. Reaction R09977. No gene is listed for this step.
6) New starting compound: Aminoimidazole ribotide => 4-Amino-2-methyl-5-(phosphooxymethyl)pyrimidine. Aminoimidazole ribotide + S-Adenosyl-L-methionine <=> 4-Amino-2-methyl-5-(phosphooxymethyl)pyrimidine + 5'-Deoxyadenosine + L-Methionine + Formate + CO (R03472, EC 4.1.99.17). Catalysed by phosphomethylpyrimidine synthase: thiC (AORI_7354).
7) 4-Amino-2-methyl-5-(phosphooxymethyl)pyrimidine => 4-Amino-5-hydroxymethyl-2-methylpyrimidine diphosphate. ATP + 4-Amino-2-methyl-5-(phosphooxymethyl)pyrimidine <=> ADP + 4-Amino-5-hydroxymethyl-2-methylpyrimidine diphosphate (R04509, EC 2.7.4.7). Catalysed by hydroxymethylpyrimidine/phosphomethylpyrimidine kinase: thiD (AORI_7355), thiD (AORI_7359).
8) 4-Amino-5-hydroxymethyl-2-methylpyrimidine diphosphate + 2-(2-Carboxy-4-methylthiazol-5-yl)ethyl phosphate => Thiamin monophosphate. 4-Amino-5-hydroxymethyl-2-methylpyrimidine diphosphate + 2-(2-Carboxy-4-methylthiazol-5-yl)ethyl phosphate <=> Thiamin monophosphate + Diphosphate + CO2 (R10712, EC 2.5.1.3). Catalysed by thiamine-phosphate pyrophosphorylase: thiE (AORI_7365).
9) Thiamin monophosphate => Thiamin diphosphate. ATP + Thiamin monophosphate <=> ADP + Thiamin diphosphate (R00617, EC 2.7.4.16). Catalysed by thiamine-monophosphate kinase: thiL (AORI_2891), thiL (AORI_4287), thiL (AORI_6124).

[NAD biosynthesis, tryptophan => quinolinate => NAD (module M00912, partly present)]
1) L-Tryptophan => L-Formylkynurenine. L-Tryptophan + Oxygen <=> L-Formylkynurenine (R00678, EC 1.13.11.11). Catalysed by tryptophan 2,3-dioxygenase: AORI_1762.
2) L-Formylkynurenine => L-Kynurenine. Reaction R01959. No gene is listed for this step.
3) L-Kynurenine => 3-Hydroxy-L-kynurenine. Reaction R01960. No gene is listed for this step.
4) 3-Hydroxy-L-kynurenine => 3-Hydroxyanthranilate. 3-Hydroxy-L-kynurenine + H2O <=> 3-Hydroxyanthranilate + L-Alanine (R02668, EC 3.7.1.3). Catalysed by kynureninase: AORI_1763, AORI_6446.
5) 3-Hydroxyanthranilate => 2-Amino-3-carboxymuconate semialdehyde. Reaction R02665. No gene is listed for this step.
6) 2-Amino-3-carboxymuconate semialdehyde => Quinolinate. Quinolinate + H2O <=> 2-Amino-3-carboxymuconate semialdehyde (R04293). Non-enzymatic.
7) Quinolinate => Nicotinate D-ribonucleotide. Reaction R03348 (nadC), as in step 3 of module M00115.
8) Nicotinate D-ribonucleotide => Deamino-NAD+. Reaction R03005 (nadD), as in step 4 of module M00115.
9) Deamino-NAD+ => NAD+. Reaction R00257 (AORI_1211), as in step 5 of module M00115.

[Pantothenate biosynthesis, valine/L-aspartate => pantothenate (module M00119, partly present)]
1) L-Valine <=> 3-Methyl-2-oxobutanoic acid. L-Valine + 2-Oxoglutarate <=> 3-Methyl-2-oxobutanoic acid + L-Glutamate (R01214, EC 2.6.1.42). Catalysed by branched-chain amino acid aminotransferase: ilvE (AORI_5751).
2) 3-Methyl-2-oxobutanoic acid => 2-Dehydropantoate. 5,10-Methylenetetrahydrofolate + 3-Methyl-2-oxobutanoic acid + H2O <=> Tetrahydrofolate + 2-Dehydropantoate (R01226, EC 2.1.2.11). Catalysed by 3-methyl-2-oxobutanoate hydroxymethyltransferase: panB (AORI_1206).
3) 2-Dehydropantoate => (R)-Pantoate. Reaction R02472. No gene is listed for this step.
4) New starting compound: L-Aspartate => beta-Alanine. L-Aspartate <=> beta-Alanine + CO2 (R00489, EC 4.1.1.11). Catalysed by aspartate 1-decarboxylase: panD (AORI_7506).
5) (R)-Pantoate + beta-Alanine => Pantothenate. ATP + (R)-Pantoate + beta-Alanine <=> AMP + Diphosphate + Pantothenate (R02473, EC 6.3.2.1). Catalysed by pantoate--beta-alanine ligase: panC (AORI_7507).

[Molybdenum cofactor biosynthesis, GTP => molybdenum cofactor (module M00880, partly present)]
1) GTP => (8S)-3',8-Cyclo-7,8-dihydroguanosine 5'-triphosphate. GTP + S-Adenosyl-L-methionine + Reduced acceptor <=> (8S)-3',8-Cyclo-7,8-dihydroguanosine 5'-triphosphate + 5'-Deoxyadenosine + L-Methionine + Acceptor (R09394, EC 4.1.99.22). Catalysed by GTP 3',8-cyclase: moaA (AORI_7295).
2) (8S)-3',8-Cyclo-7,8-dihydroguanosine 5'-triphosphate => Precursor Z. (8S)-3',8-Cyclo-7,8-dihydroguanosine 5'-triphosphate + H2O <=> Precursor Z + Diphosphate (R11372, EC 4.6.1.17). Catalysed by cyclic pyranopterin monophosphate synthase: moaC (AORI_7301).
3) Precursor Z => Molybdopterin. Precursor Z + 2 Thiocarboxy-[sulfur-carrier protein] <=> Molybdopterin + 2 Sulfur-carrier protein (R09395, EC 2.8.1.12). Catalysed by molybdopterin synthase catalytic subunit: moaE (AORI_7299).
4) Molybdopterin => Adenylated molybdopterin. Reaction R09726. No gene is listed for this step.
5) Adenylated molybdopterin => Molybdoenzyme molybdenum cofactor. Adenylated molybdopterin + Molybdate <=> Molybdoenzyme molybdenum cofactor + AMP + H2O (R09735, EC 2.10.1.1). Catalysed by molybdopterin molybdotransferase: moeA (AORI_7077), moeA (AORI_7340).

[C1-unit interconversion, prokaryotes (module M00140, partly present)]
1) Tetrahydrofolate => 5,10-Methylenetetrahydrofolate. 5,10-Methylenetetrahydrofolate + Glycine + H2O <=> Tetrahydrofolate + L-Serine (R00945, EC 2.1.2.1). Catalysed by glycine hydroxymethyltransferase: glyA (AORI_6059), glyA (AORI_7527).
2) 5,10-Methylenetetrahydrofolate <=> 5,10-Methenyltetrahydrofolate. 5,10-Methylenetetrahydrofolate + NADP+ <=> 5,10-Methenyltetrahydrofolate + NADPH (R01220, EC 1.5.1.5). Catalysed by methylenetetrahydrofolate dehydrogenase (NADP+) / methenyltetrahydrofolate cyclohydrolase: folD (AORI_4141).
3) 5,10-Methenyltetrahydrofolate <=> 10-Formyltetrahydrofolate. 5,10-Methenyltetrahydrofolate + H2O <=> 10-Formyltetrahydrofolate + H+ (R01655, EC 3.5.4.9). Catalysed by methylenetetrahydrofolate dehydrogenase (NADP+) / methenyltetrahydrofolate cyclohydrolase: folD; methenyltetrahydrofolate cyclohydrolase: AORI_4140.
4) 10-Formyltetrahydrofolate => Tetrahydrofolate. Reaction R00943. No gene is listed for this step.

[Further reactions]
  Cobalt-sirohydrochlorin => Cobalt-factor III. Cobalt-sirohydrochlorin + S-Adenosyl-L-methionine <=> Cobalt-factor III + S-Adenosyl-L-homocysteine (R05808, EC 2.1.1.151). Catalysed by precorrin-2 C20-methyltransferase / precorrin-3B C17-methyltransferase: cobI.
  Cobalt-precorrin 4 => Cobalt-precorrin 5A. Cobalt-precorrin 4 + S-Adenosyl-L-methionine <=> Cobalt-precorrin 5A + S-Adenosyl-L-homocysteine (R05810, EC 2.1.1.271). Catalysed by precorrin-4/cobalt-precorrin-4 C11-methyltransferase: cobM.
  Cobalt-precorrin 6 => Cobalt-dihydro-precorrin 6. Cobalt-precorrin 6 + NADH + H+ <=> Cobalt-dihydro-precorrin 6 + NAD+ (R05812, EC 1.3.1.106). Catalysed by precorrin-6A/cobalt-precorrin-6A reductase: cobK.
  Cobalt-dihydro-precorrin 6 => Cobalt-precorrin 7. Cobalt-dihydro-precorrin 6 + S-Adenosyl-L-methionine <=> Cobalt-precorrin 7 + S-Adenosyl-L-homocysteine + CO2 (R07774, EC 2.1.1.196). Catalysed by precorrin-6B C5,15-methyltransferase / cobalt-precorrin-6B C5,C15-methyltransferase: cobL.
  Cobalt-precorrin 7 => Cobalt-precorrin 8. Cobalt-precorrin 7 + S-Adenosyl-L-methionine <=> Cobalt-precorrin 8 + S-Adenosyl-L-homocysteine (R07775, EC 2.1.1.289). Catalysed by precorrin-6B C5,15-methyltransferase / cobalt-precorrin-6B C5,C15-methyltransferase: cobL.
  Cobalt-precorrin 8 <=> Cobyrinate (R05814, EC 5.4.99.60). Catalysed by precorrin-8X/cobalt-precorrin-8 methylmutase: cobH.
  Cobyrinate => Cob(II)yrinate a,c diamide. Cobyrinate + 2 L-Glutamine + 2 ATP + 2 H2O <=> Cob(II)yrinate a,c diamide + 2 L-Glutamate + 2 ADP + 2 Orthophosphate (R05815, EC 6.3.5.11). Catalysed by cobyrinic acid a,c-diamide synthase: cobB.
  2-Methoxy-6-all-trans-polyprenyl-1,4-benzoquinol => 5-Methoxy-2-methyl-3-(all-trans-polyprenyl)benzene-1,4-diol. S-Adenosyl-L-methionine + 2-Methoxy-6-all-trans-polyprenyl-1,4-benzoquinol <=> S-Adenosyl-L-homocysteine + 5-Methoxy-2-methyl-3-(all-trans-polyprenyl)benzene-1,4-diol (R09737, EC 2.1.1.201). Catalysed by demethylmenaquinone methyltransferase / 2-methoxy-6-polyprenyl-1,4-benzoquinol methylase: ubiE.
  D-Fructose 6-phosphate => D-Mannose 6-phosphate. D-Mannose 6-phosphate <=> D-Fructose 6-phosphate (R00772, EC 5.3.1.8). Catalysed by mannose-6-phosphate isomerase: manA (AORI_6337), manA (AORI_6823).
  Glycine => 5-Aminolevulinate. Succinyl-CoA + Glycine <=> 5-Aminolevulinate + CoA + CO2 (R00830, EC 2.3.1.37). Catalysed by 5-aminolevulinate synthase: AORI_2942.
  7,8-Dihydroneopterin => 6-(Hydroxymethyl)-7,8-dihydropterin. 7,8-Dihydroneopterin <=> Glycolaldehyde + 6-(Hydroxymethyl)-7,8-dihydropterin (R03504, EC 4.1.2.25). Catalysed by 7,8-dihydroneopterin aldolase/epimerase/oxygenase: folB (AORI_7514).
  6-(Hydroxymethyl)-7,8-dihydropterin => Dihydropteroate. 6-(Hydroxymethyl)-7,8-dihydropterin + 4-Aminobenzoate <=> Dihydropteroate + H2O (R03066, EC 2.5.1.15). Catalysed by dihydropteroate synthase: folP (AORI_1627), folP (AORI_7515).
  6-Hydroxymethyl-7,8-dihydropterin diphosphate => Dihydropteroate. 6-Hydroxymethyl-7,8-dihydropterin diphosphate + 4-Aminobenzoate <=> Diphosphate + Dihydropteroate (R03067, EC 2.5.1.15). Catalysed by dihydropteroate synthase: folP.
  Dihydropteroate => Dihydrofolate. ATP + Dihydropteroate + L-Glutamate <=> ADP + Orthophosphate + Dihydrofolate (R02237, EC 6.3.2.12, 6.3.2.17). Catalysed by dihydrofolate synthase / folylpolyglutamate synthase: folC (AORI_1985).
  D-Glucose 1-phosphate => UDP-glucose. UTP + D-Glucose 1-phosphate <=> Diphosphate + UDP-glucose (R00289, EC 2.7.7.9). Catalysed by UTP--glucose-1-phosphate uridylyltransferase: galU (AORI_7075).
  UDP-glucose => UDP-glucuronate. UDP-glucose + H2O + 2 NAD+ <=> UDP-glucuronate + 2 NADH + 2 H+ (R00286, EC 1.1.1.22). Catalysed by UDPglucose 6-dehydrogenase: ugd (AORI_0097), ugd (AORI_2939), ugd (AORI_3182), ugd (AORI_6666).
  L-Gulonate => L-Gulono-1,4-lactone. L-Gulono-1,4-lactone + H2O <=> L-Gulonate (R02933, EC 3.1.1.17). Catalysed by gluconolactonase: AORI_5675.
  2-Oxo-3-hydroxy-4-phosphobutanoate <=> O-Phospho-4-hydroxy-L-threonine. O-Phospho-4-hydroxy-L-threonine + 2-Oxoglutarate <=> 2-Oxo-3-hydroxy-4-phosphobutanoate + L-Glutamate (R05085, EC 2.6.1.52). Catalysed by phosphoserine aminotransferase: serC (AORI_7247).
  Pyridoxine phosphate => Pyridoxal phosphate. Pyridoxine phosphate + Oxygen <=> Hydrogen peroxide + Pyridoxal phosphate (R00278, EC 1.4.3.5). Catalysed by pyridoxamine 5'-phosphate oxidase: pdxH (AORI_0019), pdxH (AORI_7216).
  Thiamin monophosphate => Thiamine. Thiamin monophosphate + H2O <=> Thiamine + Orthophosphate (R02135, EC 3.1.3.1). Catalysed by alkaline phosphatase: phoA (AORI_5521).
  (2S)-2-Phospholactate => (2S)-Lactyl-2-diphospho-5'-guanosine. (2S)-2-Phospholactate + GTP <=> (2S)-Lactyl-2-diphospho-5'-guanosine + Diphosphate (R09397, EC 2.7.7.68). Catalysed by 2-phospho-L-lactate/phosphoenolpyruvate guanylyltransferase: AORI_6141.
  (2S)-Lactyl-2-diphospho-5'-guanosine + 7,8-Didemethyl-8-hydroxy-5-deazariboflavin => Coenzyme F420-0. 7,8-Didemethyl-8-hydroxy-5-deazariboflavin + (2S)-Lactyl-2-diphospho-5'-guanosine <=> Coenzyme F420-0 + GMP (R09398, EC 2.7.8.28). Catalysed by LPPG:FO 2-phospho-L-lactate transferase: cofD (AORI_1010).
  6-Amino-6-deoxyfutalosine => Futalosine. 6-Amino-6-deoxyfutalosine + H2O <=> Futalosine + Ammonia (R10695, EC 3.5.4.40). Catalysed by aminodeoxyfutalosine deaminase: add (AORI_2275).
  (2R)-O-Phospho-3-sulfolactate => (2R)-3-Sulfolactate. (2R)-O-Phospho-3-sulfolactate + H2O <=> (2R)-3-Sulfolactate + Orthophosphate (R05789, EC 3.1.3.71). Catalysed by 2-phosphosulfolactate phosphatase: comB (AORI_1927).
  3-Aminopropanal => beta-Alanine. 3-Aminopropanal + NAD+ + H2O <=> beta-Alanine + NADH + H+ (R00904, EC 1.2.1.3). Catalysed by aldehyde dehydrogenase (NAD+): AORI_0884, betB (AORI_4056), AORI_4136.
  8-Amino-7-(carboxyamino)nonanoate => Dethiobiotin. 8-Amino-7-(carboxyamino)nonanoate + ATP <=> Dethiobiotin + ADP + Orthophosphate (R12934, EC 6.3.3.3). Catalysed by dethiobiotin synthetase: bioD.
  L-Glutamate => gamma-L-Glutamyl-L-cysteine. ATP + L-Glutamate + L-Cysteine <=> ADP + Orthophosphate + gamma-L-Glutamyl-L-cysteine (R00894, EC 6.3.2.2). Catalysed by glutamate---cysteine ligase: gshA (AORI_3752).
  D-Ribose 5-phosphate + D-Glyceraldehyde 3-phosphate + L-Glutamine => Pyridoxal phosphate. D-Ribose 5-phosphate + D-Glyceraldehyde 3-phosphate + L-Glutamine <=> Pyridoxal phosphate + L-Glutamate + 3 H2O + Orthophosphate (R10089, EC 4.3.3.6). Catalysed by pyridoxal 5'-phosphate synthase pdxS subunit: pdxS (AORI_4439); pyridoxal 5'-phosphate synthase pdxT subunit: pdxT (AORI_4428).
  7,8-Dihydroneopterin 3'-triphosphate => 7,8-Dihydroneopterin. 7,8-Dihydroneopterin 3'-triphosphate + 3 H2O <=> 7,8-Dihydroneopterin + 3 Orthophosphate (R04620, EC 3.1.3.1). Catalysed by alkaline phosphatase: phoA; alkaline phosphatase D: phoD (AORI_1624), phoD (AORI_1988), phoD (AORI_3773), phoD (AORI_4119), phoD (AORI_5882).
  Chorismate => 4-Amino-4-deoxychorismate. Chorismate + L-Glutamine <=> 4-Amino-4-deoxychorismate + L-Glutamate (R01716, EC 2.6.1.85). Catalysed by para-aminobenzoate synthetase component II: pabA (AORI_0040); para-aminobenzoate synthetase component I: pabB (AORI_7049).
  4-Amino-4-deoxychorismate => 4-Aminobenzoate. 4-Amino-4-deoxychorismate <=> 4-Aminobenzoate + Pyruvate (R05553, EC 4.1.3.38). Catalysed by 4-amino-4-deoxychorismate lyase: AORI_4414, pabC (AORI_7763).
  Phylloquinone => Phylloquinol. Phylloquinone + NADH + H+ <=> Phylloquinol + NAD+ (R03816, EC 1.6.5.2). Catalysed by NAD(P)H dehydrogenase (quinone): AORI_0944; NAD(P)H dehydrogenase (quinone): wrbA (AORI_2256).
  Heme => Heme O. Heme + H2O + trans,trans-Farnesyl diphosphate <=> Heme O + Diphosphate (R07411, EC 2.5.1.141). Catalysed by heme o synthase: cyoE (AORI_2797).
  Heme O => Heme A. Heme O + H2O + 2 Acceptor <=> Heme A + 2 Reduced acceptor (R07412, EC 1.17.99.9). Catalysed by heme a synthase: AORI_2806.
  GTP => 7,8-Dihydroneopterin 3'-triphosphate. GTP + H2O <=> 7,8-Dihydroneopterin 3'-triphosphate + Formate (R00424, EC 3.5.4.16). Catalysed by GTP cyclohydrolase IA: folE (AORI_4334), folE (AORI_7516).
  4-Methyl-5-(2-phosphooxyethyl)thiazole + 4-Amino-5-hydroxymethyl-2-methylpyrimidine diphosphate => Thiamin monophosphate. 4-Amino-5-hydroxymethyl-2-methylpyrimidine diphosphate + 4-Methyl-5-(2-phosphooxyethyl)thiazole <=> Diphosphate + Thiamin monophosphate (R03223, EC 2.5.1.3). Catalysed by thiamine-phosphate pyrophosphorylase: thiE.
  Menaquinone => Menaquinol. Menaquinone + H+ + NADH <=> Menaquinol + NAD+ (R02964, EC 1.6.5.2). Catalysed by NAD(P)H dehydrogenase (quinone): AORI_0944; NAD(P)H dehydrogenase (quinone): wrbA.
  NAD+ => NADP+. ATP + NAD+ <=> ADP + NADP+ (R00104, EC 2.7.1.23). Catalysed by NAD+ kinase: AORI_5043.
  Tetrahydrofolate <=> THF-L-glutamate. ATP + Tetrahydrofolate + L-Glutamate <=> ADP + Orthophosphate + THF-L-glutamate (R00942, EC 6.3.2.17). Catalysed by dihydrofolate synthase / folylpolyglutamate synthase: folC.
  4-Amino-5-hydroxymethyl-2-methylpyrimidine => 4-Amino-2-methyl-5-(phosphooxymethyl)pyrimidine. ATP + 4-Amino-5-hydroxymethyl-2-methylpyrimidine <=> ADP + 4-Amino-2-methyl-5-(phosphooxymethyl)pyrimidine (R03471, EC 2.7.1.49). Catalysed by hydroxymethylpyrimidine/phosphomethylpyrimidine kinase: thiD.
  Enzyme N6-(dihydrolipoyl)lysine <=> Enzyme N6-(lipoyl)lysine. Enzyme N6-(dihydrolipoyl)lysine + NAD+ <=> Enzyme N6-(lipoyl)lysine + NADH + H+ (R07618, EC 1.8.1.4). Catalysed by dihydrolipoyl dehydrogenase: pdhD (AORI_1783), pdhD (AORI_5758).
  L-Methionine => S-Adenosyl-L-methionine. Orthophosphate + Diphosphate + S-Adenosyl-L-methionine <=> ATP + L-Methionine + H2O (R00177, EC 2.5.1.6). Catalysed by S-adenosylmethionine synthetase: metK (AORI_2751).
  Nicotinamide => Nicotinate. Nicotinamide + H2O <=> Nicotinate + Ammonia (R01268, EC 3.5.1.19). Catalysed by nicotinamidase/pyrazinamidase: pncA (AORI_6499).
  Nicotinate => Nicotinate D-ribonucleotide. Nicotinate D-ribonucleotide + Diphosphate + ADP + Orthophosphate <=> Nicotinate + 5-Phospho-alpha-D-ribose 1-diphosphate + ATP + H2O + H+ (R01724, EC 6.3.4.21). Catalysed by nicotinate phosphoribosyltransferase: pncB (AORI_6498).
  Cob(I)alamin => Cobamide coenzyme. ATP + Cob(I)alamin <=> Triphosphate + Cobamide coenzyme (R01492, EC 2.5.1.17). Catalysed by cob(I)alamin adenosyltransferase: cobA; cob(I)alamin adenosyltransferase: cobO.
  3-(4-Hydroxyphenyl)pyruvate => Homogentisate. 3-(4-Hydroxyphenyl)pyruvate + Oxygen <=> Homogentisate + CO2 (R02521, EC 1.13.11.27). Catalysed by 4-hydroxyphenylpyruvate dioxygenase: hppD (AORI_6920).
  L-Cysteine => [Enzyme]-S-sulfanylcysteine. [Enzyme]-cysteine + L-Cysteine <=> [Enzyme]-S-sulfanylcysteine + L-Alanine (R07460, EC 2.8.1.7). Catalysed by cysteine desulfurase: iscS (AORI_6260).
  Reduced FMN => Dimethylbenzimidazole. Reduced FMN + Oxygen <=> Dimethylbenzimidazole + D-Erythrose 4-phosphate + H2O (R09083, EC 1.13.11.79). Catalysed by 5,6-dimethylbenzimidazole synthase: bluB (AORI_4778).
  Octanoic acid => [Lipoyl-carrier protein E2]-N6-octanoyl-L-lysine. ATP + Octanoic acid + Lipoyl-carrier protein E2 <=> [Lipoyl-carrier protein E2]-N6-octanoyl-L-lysine + AMP + Diphosphate (R12429, EC 6.3.1.20). Catalysed by lipoate---protein ligase: lplA (AORI_5816).
  THF-polyglutamate <=> THF-polyglutamate. ATP + THF-polyglutamate(n) + L-Glutamate <=> ADP + Orthophosphate + THF-polyglutamate(n+1) (R04241, EC 6.3.2.17). Catalysed by dihydrofolate synthase / folylpolyglutamate synthase: folC.

[Other genes on the map]
  folK (AORI_7513): 2-amino-4-hydroxy-6-hydroxymethyldihydropteridine diphosphokinase [K00950; EC 2.7.6.3]

[Modules complete in this genome]
  Adenine ribonucleotide biosynthesis, IMP => ADP,ATP (M00049)
  Pyrimidine ribonucleotide biosynthesis, UMP => UDP/UTP,CDP/CTP (M00052)
  NAD biosynthesis, aspartate => quinolinate => NAD (M00115)
  Coenzyme A biosynthesis, pantothenate => CoA (M00120)
  Cobalamin biosynthesis, cobyrinate a,c-diamide => cobalamin (M00122)
  Biotin biosynthesis, pimeloyl-ACP/CoA => biotin (M00123)
  Siroheme biosynthesis, glutamyl-tRNA => siroheme (M00846)
  Lipoic acid biosynthesis, plants and bacteria, octanoyl-ACP => dihydrolipoyl-E2/H (M00881)
  Heme biosynthesis, bacteria, glutamyl-tRNA => coproporphyrin III => heme (M00926)
  Cobalamin biosynthesis, aerobic, uroporphyrinogen III => precorrin 2 => cobyrinate a,c-diamide (M00925)
  Pyridoxal phosphate biosynthesis, R5P + glyceraldehyde-3P + glutamine => pyridoxal-P (M00916)
